A KEGG organism pathway
Organism: Enterobacter sp. JBIWA008 (Prokaryotes > Bacteria > Enterobacteria > Enterobacter)
Genes are placed on KEGG's reference pathway by orthology. The organism may not use every step.
Only part of this genome's gene assignments is listed here.

Reactions
- 7-Methyl-3-oxo-6-octenoyl-CoA => 5-Methylhex-4-enoyl-CoA. 7-Methyl-3-oxo-6-octenoyl-CoA + CoA <=> 5-Methylhex-4-enoyl-CoA + Acetyl-CoA (R08091, EC 2.3.1.16). Catalysed by acetyl-CoA acyltransferase: fadI (KGP24_16255), fadA (KGP24_22110).
- (2E)-5-Methylhexa-2,4-dienoyl-CoA => 3-Hydroxy-5-methylhex-4-enoyl-CoA. (2E)-5-Methylhexa-2,4-dienoyl-CoA + H2O <=> 3-Hydroxy-5-methylhex-4-enoyl-CoA (R08093, EC 4.2.1.17). Catalysed by 3-hydroxyacyl-CoA dehydrogenase / enoyl-CoA hydratase / 3-hydroxybutyryl-CoA epimerase: fadJ (KGP24_16250); 3-hydroxyacyl-CoA dehydrogenase / enoyl-CoA hydratase / 3-hydroxybutyryl-CoA epimerase / enoyl-CoA isomerase: fadB (KGP24_22105).
- 3-Hydroxy-5-methylhex-4-enoyl-CoA => 5-Methyl-3-oxo-4-hexenoyl-CoA. 3-Hydroxy-5-methylhex-4-enoyl-CoA + NAD+ <=> 5-Methyl-3-oxo-4-hexenoyl-CoA + NADH + H+ (R08094, EC 1.1.1.35). Catalysed by 3-hydroxyacyl-CoA dehydrogenase / enoyl-CoA hydratase / 3-hydroxybutyryl-CoA epimerase: fadJ; 3-hydroxyacyl-CoA dehydrogenase / enoyl-CoA hydratase / 3-hydroxybutyryl-CoA epimerase / enoyl-CoA isomerase: fadB.
- 5-Methyl-3-oxo-4-hexenoyl-CoA => 3-Methylcrotonyl-CoA. 5-Methyl-3-oxo-4-hexenoyl-CoA + CoA <=> 3-Methylcrotonyl-CoA + Acetyl-CoA (R08095, EC 2.3.1.16). Catalysed by acetyl-CoA acyltransferase: fadI, fadA.
- cis-2-Methyl-5-isopropylhexa-2,5-dienoyl-CoA => 3-Hydroxy-2,6-dimethyl-5-methylene-heptanoyl-CoA. cis-2-Methyl-5-isopropylhexa-2,5-dienoyl-CoA + H2O <=> 3-Hydroxy-2,6-dimethyl-5-methylene-heptanoyl-CoA (R06411, EC 4.2.1.17). Catalysed by 3-hydroxyacyl-CoA dehydrogenase / enoyl-CoA hydratase / 3-hydroxybutyryl-CoA epimerase: fadJ; 3-hydroxyacyl-CoA dehydrogenase / enoyl-CoA hydratase / 3-hydroxybutyryl-CoA epimerase / enoyl-CoA isomerase: fadB.
- trans-2-Methyl-5-isopropylhexa-2,5-dienoyl-CoA => 3-Hydroxy-2,6-dimethyl-5-methylene-heptanoyl-CoA. trans-2-Methyl-5-isopropylhexa-2,5-dienoyl-CoA + H2O <=> 3-Hydroxy-2,6-dimethyl-5-methylene-heptanoyl-CoA (R06412, EC 4.2.1.17). Catalysed by 3-hydroxyacyl-CoA dehydrogenase / enoyl-CoA hydratase / 3-hydroxybutyryl-CoA epimerase: fadJ; 3-hydroxyacyl-CoA dehydrogenase / enoyl-CoA hydratase / 3-hydroxybutyryl-CoA epimerase / enoyl-CoA isomerase: fadB.

Name of this pathway: Pinene, camphor and geraniol degradation - Enterobacter sp. JBIWA008
KEGG pathway env00907
Class: Metabolism > Metabolism of terpenoids and polyketides
